A KEGG organism pathway
Organism: Micavibrio aeruginosavorus EPB (Prokaryotes > Bacteria > Bdellovibrionota > Micavibrio)
Derived from the reference map by orthology, which does not show that the pathway is active here.
Only part of this genome's gene assignments is listed here.

Reactions
* 2,5-Dichloro-carboxymethylenebut-2-en-4-olide => 2,5-Dichloro-4-oxohex-2-enedioate. 2,5-Dichloro-carboxymethylenebut-2-en-4-olide + H2O <=> 2,5-Dichloro-4-oxohex-2-enedioate (R06835, EC 3.1.1.45). Catalysed by carboxymethylenebutenolidase: A11S_16.
* cis-2-Chloro-4-carboxymethylenebut-2-en-1,4-olide => 2-Chloromaleylacetate. cis-2-Chloro-4-carboxymethylenebut-2-en-1,4-olide + H2O <=> 2-Chloromaleylacetate (R05511, EC 3.1.1.45). Catalysed by carboxymethylenebutenolidase: A11S_16.
* trans-4-Carboxymethylenebut-2-en-4-olide => 2-Maleylacetate. trans-4-Carboxymethylenebut-2-en-4-olide + H2O <=> 2-Maleylacetate (R06838, EC 3.1.1.45). Catalysed by carboxymethylenebutenolidase: A11S_16.
* cis-4-Carboxymethylenebut-2-en-4-olide => 2-Maleylacetate. cis-4-Carboxymethylenebut-2-en-4-olide + H2O <=> 2-Maleylacetate (R03893, EC 3.1.1.45). Catalysed by carboxymethylenebutenolidase: A11S_16.
* Protoanemonin => cis-Acetylacrylate. Protoanemonin + H2O <=> cis-Acetylacrylate (R05510, EC 3.1.1.45). Catalysed by carboxymethylenebutenolidase: A11S_16.
* 4-Chlorocatechol => 5-Chloro-2-hydroxymuconic semialdehyde. 4-Chlorocatechol + Oxygen <=> 5-Chloro-2-hydroxymuconic semialdehyde (R05406, EC 1.13.11.2). Catalysed by catechol 2,3-dioxygenase: A11S_1630.
* 2,3,5-Trichlorodienelactone => 2,3,5-Trichloromaleylacetate. 2,3,5-Trichlorodienelactone + H2O <=> 2,3,5-Trichloromaleylacetate (R09136, EC 3.1.1.45). Catalysed by carboxymethylenebutenolidase: A11S_16.

The pathway described above: Chlorocyclohexane and chlorobenzene degradation - Micavibrio aeruginosavorus EPB
KEGG pathway man00361
Class: Metabolism > Xenobiotics biodegradation and metabolism
